AGORA2 Campylobacter coli LMG 23342: Valine, leucine, and isoleucine metabolism
Organism: Campylobacter coli LMG 23342
23 reactions and 15 genes.

reaction | equation | compartment | EC | gene rule | PMID
dihydroxy-acid dehydratase (2,3-dihydroxy-3-methylbutanoate) | (R)-2,3-Dihydroxy-3-methylbutanoate => 3-methyl-2-oxobutanoate + Water | cytosol | 4.2.1.9 | 887305.3.890.peg | -
3-methyl-2-oxobutanoate synthase | 3-Carboxy-3-hydroxy-4-methylpentanoate + Coenzyme A + proton <=> 3-methyl-2-oxobutanoate + Acetyl-CoA + Water | cytosol | 2.3.3.13, 4.1.3.12 | 887305.3.918.peg | -
Valine Transaminase | 2-Oxoglutarate + L-valine <=> 3-methyl-2-oxobutanoate + L-glutamate | cytosol | 2.6.1.42, 2.6.1.6 | 887305.3.825_18.peg | -
Isoleucine Transaminase | 2-Oxoglutarate + L-isoleucine <=> 3-methyl-2-oxopentanoate + L-glutamate | cytosol | 2.6.1.42 | 887305.3.825_18.peg | -
2-oxoisovalerate dehydrogenase (acylating; 3-methyl-2-oxopentanoate) | 3-methyl-2-oxopentanoate + Coenzyme A + Nicotinamide adenine dinucleotide => 2-methylbutanoyl-CoA(4-) + Carbon dioxide + Nicotinamide adenine dinucleotide - reduced | cytosol | 1.2.1.25 | - | -
Leucine Transaminase | 2-Oxoglutarate + L-leucine <=> 4-methyl-2-oxopentanoate + L-glutamate | cytosol | 2.6.1.42, 2.6.1.6, 2.6.1.67 | 887305.3.825_18.peg | -
2-oxoisovalerate dehydrogenase (acylating; 4-methyl-2-oxopentaoate) | 4-methyl-2-oxopentanoate + Coenzyme A + Nicotinamide adenine dinucleotide <=> Carbon dioxide + Isovaleryl-CoA + Nicotinamide adenine dinucleotide - reduced | cytosol | 1.2.1.25 | - | -
(2R,3S)-3-methylmalate:NAD+ oxidoreductase | D-erythro-3-Methylmalate + Nicotinamide adenine dinucleotide => 2-Oxobutanoate + Carbon dioxide + Nicotinamide adenine dinucleotide - reduced | cytosol | - | 887305.3.919.peg | -
(S)-2-Aceto-2-hydroxybutanoate pyruvate-lyase (carboxylating) | 2-Oxobutanoate + Hydroxy ethyl Thiamin diphosphate <=> (S)-2-Aceto-2-hydroxybutanoate + Thiamine diphosphate | cytosol | 2.2.1.6 | 887305.3.161_6.peg or 887305.3.162_7.peg | -
(S)-2-Aceto-2-hydroxybutanoate isomerase | (S)-2-Aceto-2-hydroxybutanoate <=> (R)-3-Hydroxy-3-methyl-2-oxopentanoate | cytosol | 1.1.1.86, 5.4.99.3 | (CCO78_RS06410 or WP_002806714.1) or (CCO78_RS06410 or WP_002806714.1) | -
(R)-2,3-Dihydroxy-3-methylpentanoate:NADP+ oxidoreductase | (R)-2,3-Dihydroxy-3-methylpentanoate + Nicotinamide adenine dinucleotide phosphate <=> (R)-3-Hydroxy-3-methyl-2-oxopentanoate + proton + Nicotinamide adenine dinucleotide phosphate - reduced | cytosol | 1.1.1.86 | (WP_002806714.1 or CCO78_RS06410) or (CCO78_RS06410 or WP_002806714.1) | -
ketol-acid reductoisomerase (2-Acetolactate) | (S)-2-Aceto-2-hydroxybutanoate + proton + Nicotinamide adenine dinucleotide phosphate - reduced <=> (R)-2,3-Dihydroxy-3-methylpentanoate + Nicotinamide adenine dinucleotide phosphate | cytosol | 1.1.1.86 | 887305.3.397.peg | -
Dihydroxy-acid dehydratase (2,3-dihydroxy-3-methylpentanoate) | (R)-2,3-Dihydroxy-3-methylpentanoate => 3-methyl-2-oxopentanoate + Water | cytosol | 4.2.1.9 | 887305.3.890.peg | -
pyruvatethiamin diphosphate acetaldehydetransferase | proton + Pyruvate + Thiamine diphosphate => Carbon dioxide + Hydroxy ethyl Thiamin diphosphate | cytosol | 2.2.1.6 | ((CCO78_RS07550 or WP_002782017.1) and CCO78_RS07555) or FOC43_RS01170 [WP_002777609.1] | -
2-Acetolactate pyruvate-lyase (carboxylating) | (S)-2-Acetolactate + Thiamine diphosphate <=> Hydroxy ethyl Thiamin diphosphate + Pyruvate | cytosol | 2.2.1.6 | 887305.3.161_6.peg or 887305.3.162_7.peg | -
acetolactate synthase | proton + 2 Pyruvate => (S)-2-Acetolactate + Carbon dioxide | cytosol | 2.2.1.6 | FOC43_RS01170 [WP_002777609.1] | -
(S)-2-Acetolactate isomerase | (S)-2-Acetolactate <=> 2-Oxo-3-hydroxyisovalerate | cytosol | 5.4.99.3, 1.1.1.86 | 887305.3.397.peg | -
ketol-acid reductoisomerase (2,3-dihydroxy-3-methylbutanoate) | (R)-2,3-Dihydroxy-3-methylbutanoate + Nicotinamide adenine dinucleotide phosphate <=> 2-Oxo-3-hydroxyisovalerate + proton + Nicotinamide adenine dinucleotide phosphate - reduced | cytosol | 1.1.1.86 | 887305.3.397.peg | -
ketol-acid reductoisomerase (2,3-dihydroxy-3-methylbutanoate) | (R)-2,3-Dihydroxy-3-methylbutanoate + Nicotinamide adenine dinucleotide phosphate <=> (S)-2-Acetolactate + proton + Nicotinamide adenine dinucleotide phosphate - reduced | cytosol | 1.1.1.86 | 887305.3.397.peg | -
3-isopropylmalate dehydrogenase (EC 1.1.1.85) | 3-Carboxy-2-hydroxy-4-methylpentanoate + Nicotinamide adenine dinucleotide <=> 3-Carboxy-4-methyl-2-oxopentanoate + proton + Nicotinamide adenine dinucleotide - reduced | cytosol | 1.1.1.85 | 887305.3.919.peg | -
2-Oxo-4-methyl-3-carboxypentanoate decarboxylation | 3-Carboxy-4-methyl-2-oxopentanoate + proton => 4-methyl-2-oxopentanoate + Carbon dioxide | cytosol | 1.1.1.85 | - | -
3-isopropylmalate dehydratase | 3-Carboxy-2-hydroxy-4-methylpentanoate <=> 2-Isopropylmaleate + Water | cytosol | 4.2.1.33 | 887305.3.920_15.peg or 887305.3.921_16.peg | -
2-isopropylmalate hydratase | 2-Isopropylmaleate + Water <=> 3-Carboxy-3-hydroxy-4-methylpentanoate | cytosol | 4.2.1.33 | 887305.3.920_15.peg or 887305.3.921_16.peg | -

Genes: WP_002806714.1, CCO78_RS06410, 887305.3.918.peg, 887305.3.161_6.peg, 887305.3.162_7.peg, FOC43_RS01170, CCO78_RS07550, WP_002782017.1, CCO78_RS07555, 887305.3.397.peg, 887305.3.890.peg, 887305.3.825_18.peg, 887305.3.919.peg, 887305.3.920_15.peg, 887305.3.921_16.peg